KBase model GCF_000019845.1: Pyrimidine metabolism
Organism: Beijerinckia indica subsp. indica ATCC 9039
37 reactions and 27 genes.
The model file names no subsystems; reactions are grouped by the subsystem or pathway that their identifiers have in BiGG, VMH, KEGG or MetaCyc, so a group may be only a fragment of its pathway.

reaction | equation | compartment | EC | gene rule | PMID
rxn00364_c0: ATP:CMP phosphotransferase | ATP + CMP + H+ <-> ADP + CDP | cytosol | 2.7.4.14, 2.7.4.25 | BIND_RS14825 | -
rxn00409_c0: ATP:CDP phosphotransferase | ATP + CDP <-> ADP + CTP | cytosol | 2.7.4.6 | BIND_RS12305 | -
rxn00410_c0: UTP:ammonia ligase(ADP-forming) | ATP + NH3 + UTP <-> ADP + Phosphate + CTP + 2 H+ | cytosol | 6.3.4.2 | BIND_RS07370 | -
rxn00407_c0: CTP aminohydrolase | H2O + CTP + H+ -> NH3 + UTP | cytosol | 3.5.4.13 | BIND_RS05260 | -
rxn00412_c0: UTP:L-glutamine amido-ligase (ADP-forming) | H2O + ATP + L-Glutamine + UTP -> ADP + Phosphate + L-Glutamate + CTP + 2 H+ | cytosol | 6.3.4.2 | BIND_RS07370 | -
rxn05235_c0: 2'-Deoxyuridine 5'-triphosphate:oxydized-thioredoxin 2'-oxidoreductase | CTP + trdrd -> H2O + dCTP + trdox | cytosol | 1.17.4.2 | - | -
rxn01673_c0: ATP:dCDP phosphotransferase | ATP + dCDP <-> ADP + dCTP | cytosol | 2.7.4.6 | BIND_RS12305 | -
rxn01672_c0: dCTP aminohydrolase | H2O + H+ + dCTP -> NH3 + dUTP | cytosol | 3.5.4.13 | BIND_RS05260 | -
rxn01678_c0: ATP:dUDP phosphotransferase | ATP + dUDP <-> ADP + dUTP | cytosol | 2.7.4.6 | BIND_RS12305 | -
rxn01519_c0: dUTP nucleotidohydrolase | H2O + dUTP -> PPi + 2 H+ + dUMP | cytosol | 3.6.1.19, 3.6.1.23 | BIND_RS14680 | -
rxn01521_c0: 2'-Deoxyuridine 5'-monophosphate phosphohydrolase | H2O + dUMP -> Phosphate + Deoxyuridine | cytosol | 3.1.3.5 | BIND_RS17675 or BIND_RS13620 | -
rxn01520_c0: 5,10-Methylenetetrahydrofolate:dUMP C-methyltransferase | 5-10-Methylenetetrahydrofolate + dUMP -> dTMP + Dihydrofolate | cytosol | 2.1.1.45 | BIND_RS07835 | -
rxn01145_c0: Thymidylate 5'-phosphohydrolase | H2O + dTMP -> Phosphate + Thymidine | cytosol | 3.1.3.35, 3.1.3.5 | BIND_RS17675 | -
rxn01513_c0: ATP:dTMP phosphotransferase | ATP + H+ + dTMP <-> ADP + dTDP | cytosol | 2.7.4.12, 2.7.4.13, 2.7.4.9 | BIND_RS07790 | -
rxn01512_c0: ATP:dTDP phosphotransferase | ATP + dTDP <-> ADP + TTP | cytosol | 2.7.4.6 | BIND_RS12305 | -
rxn05289_c0: NADPH:oxidized-thioredoxin oxidoreductase | NADPH + H+ + trdox <-> NADP + trdrd | cytosol | 1.6.4.5, 1.8.1.9 | BIND_RS11855 and BIND_RS09655 and BIND_RS00280 | -
rxn00368_c0: UTP:cytidine 5'-phosphotransferase | UTP + Cytidine <-> UDP + CMP + H+ | cytosol | 2.7.1.48 | BIND_RS07945 | -
rxn00117_c0: ATP:UDP phosphotransferase | ATP + UDP <-> ADP + UTP | cytosol | 2.7.4.6 | BIND_RS12305 | -
rxn01219_c0: ATP:dCMP phosphotransferase | ATP + H+ + dCMP <-> ADP + dCDP | cytosol | 2.7.4.14, 2.7.4.25 | BIND_RS14825 | -
rxn01218_c0: 2'-Deoxycytidine 5'-monophosphate phosphohydrolase | H2O + dCMP -> Phosphate + Deoxycytidine | cytosol | 3.1.3.-, 3.1.3.5 | BIND_RS17675 | -
rxn01800_c0: Deoxycytidine aminohydrolase | H2O + H+ + Deoxycytidine -> NH3 + Deoxyuridine | cytosol | 3.5.4.14, 3.5.4.5 | BIND_RS15695 | -
rxn01362_c0: Orotidine-5'-phosphate:diphosphate phospho-alpha-D-ribosyl-transferase | PRPP + Orotate -> PPi + H+ + Orotidylic acid | cytosol | 2.4.2.10 | BIND_RS10325 | -
rxn00710_c0: orotidine-5'-phosphate carboxy-lyase (UMP-forming) | H+ + Orotidylic acid -> CO2 + UMP | cytosol | 4.1.1.23 | BIND_RS00665 | -
rxn00708_c0: Uridine 5'-monophosphate phosphohydrolase | H2O + UMP -> Phosphate + Uridine | cytosol | 3.1.3.5 | BIND_RS17675 | -
rxn00713_c0: GTP:uridine 5'-phosphotransferase | GTP + Uridine <-> GDP + H+ + UMP | cytosol | 2.7.1.48 | BIND_RS07945 | -
rxn00709_c0: ATP:uridine 5'-phosphotransferase | ATP + Uridine <-> ADP + H+ + UMP | cytosol | 2.7.1.48 | BIND_RS07945 | -
rxn00715_c0: ITP:uridine 5'-phosphotransferase | ITP + Uridine <-> H+ + IDP + UMP | cytosol | 2.7.1.48 | BIND_RS07945 | -
rxn00707_c0: ITP:cytidine 5'-phosphotransferase | ITP + Cytidine <-> CMP + H+ + IDP | cytosol | 2.7.1.48 | BIND_RS14825 | -
rxn01368_c0: Cytidine aminohydrolase | H2O + H+ + Cytidine <-> NH3 + Uridine | cytosol | 3.5.4.5 | BIND_RS15695 | -
rxn01465_c0: (S)-Dihydroorotate amidohydrolase | H2O + S-Dihydroorotate <-> H+ + N-Carbamoyl-L-aspartate | cytosol | 3.5.2.3 | BIND_RS17350 and BIND_RS03655 | -
rxn00363_c0: Cytidine-5'-monophosphate phosphohydrolase | H2O + CMP -> Phosphate + Cytidine | cytosol | 3.1.3.5, 3.1.3.91 | BIND_RS17675 | -
rxn00369_c0: GTP:cytidine 5'-phosphotransferase | GTP + Cytidine <-> GDP + CMP + H+ | cytosol | 2.7.1.-, 2.7.1.48 | BIND_RS07945 | -
rxn00365_c0: ATP:cytidine 5'-phosphotransferase | ATP + Cytidine <-> ADP + CMP + H+ | cytosol | 2.7.1.-, 2.7.1.213, 2.7.1.48 | BIND_RS07945 | -
rxn00776_c0: uracil hydro-lyase (adding D-ribose 5-phosphate;pseudouridine-5'-phosphate-forming) | Uracil + ribose-5-phosphate -> H2O + Pseudouridine 5'-phosphate | cytosol | 3.2.-.-, 4.2.1.70 | (BIND_RS02535 and BIND_RS05310) or (BIND_RS06660 and BIND_RS01765 and BIND_RS11995) | -
rxn00714_c0: P1,P4-bis(5'-uridyl)-tetraphosphate uridylohydrolase | H2O + UppppU -> UTP + H+ + UMP | cytosol | 3.6.1.17 | BIND_RS08445 | -
rxn00414_c0: hydrogen-carbonate:L-glutamine amido-ligase (ADP-forming, carbamate-phosphorylating) | H2O + 2 ATP + L-Glutamine + H2CO3 -> 2 ADP + Phosphate + L-Glutamate + 2 H+ + Carbamoylphosphate | cytosol | 6.3.5.5 | BIND_RS04420 and BIND_RS17955 | -
rxn01018_c0: Carbamoyl-phosphate:L-aspartate carbamoyltransferase | L-Aspartate + Carbamoylphosphate -> Phosphate + H+ + N-Carbamoyl-L-aspartate | cytosol | 2.1.3.2 | BIND_RS17345 | -